De Novo Triacylglycerol Biosynthesis TG(20:0/i-13:0/i-12:0) (SMP0159859, PW161528)

Organism: Bos taurus
Category: Metabolite Pathway / Metabolic
Propagated by homology from SMP0034116

Description
A triglyceride (TG, triacylglycerol, TAG, or triacylglyceride) is an ester derived from glycerol and three fatty acids. Triglycerides are the main constituents of body fat in humans and other animals, as well as vegetable fat. They are also present in the blood to enable the bidirectional transference of adipose fat and blood glucose from the liver, and are a major component of human skin oils. (Wikipedia) De novo biosynthesis of triglycerides is also known as the phosphatidic acid pathway, and it is mainly associated with the liver and adipose tissue. All membrane-localized enzymes are coloured dark green in the image. First, dihydroxyacetone phosphate (or glycerone phosphate) from glycolysis is used by the cytosolic enzyme glycerol-3-phosphate dehydrogenase [NAD(+)] to synthesize sn-glycerol 3-phosphate. Second, the mitochondrial outer membrane enzyme glycerol-3-phosphate acyltransferase esterifies an acyl-group to the sn-1 position of sn-glycerol 3-phosphate to form 1-acyl-sn-glycerol 3-phosphate (lysophosphatidic acid or LPA). The next three steps are localized to the endoplasmic reticulum membrane. The enzyme 1-acyl-sn-glycerol-3-phosphate acyltransferase converts LPA into phosphatidic acid (1,2-diacyl-sn-glycerol 3-phosphate) by esterifying an acyl-group to the sn-2 position of the glycerol backbone. Next, magnesium-dependent phosphatidate phosphatase catalyzes the conversion of phosphatidic acid into diacylglycerol. Last, the enzyme diacylglycerol O-acyltransferase synthesizes triacylglycerol from diacylglycerol and a fatty acyl-CoA.

Reactions among these elements
1. Dihydroxyacetone phosphate + NADH => Glycerol 3-phosphate + NAD; catalysed by Glycerol-3-phosphate dehydrogenase [NAD(+)], cytoplasmic (GPD1)
2. Eicosanoyl-CoA + Glycerol 3-phosphate => Coenzyme A + LysoPA(20:0/0:0); catalysed by Glycerol-3-phosphate acyltransferase (GNPAT)
3. LysoPA(20:0/0:0) + Isotridecanoyl-CoA => Coenzyme A + PA(20:0/i-13:0); catalysed by 1-Acyl-sn-glycerol-3-phosphate acyltransferase (AGPAT1)
4. PA(20:0/i-13:0) + Water => DG(20:0/i-13:0/0:0) + Phosphate; catalysed by Phosphatidate phosphatase
5. DG(20:0/i-13:0/0:0) + Isododecanoyl-CoA => TG(20:0/i-13:0/i-12:0) + Coenzyme A; catalysed by Diacylglycerol O-acyltransferase

Proteins
Glycerol-3-phosphate dehydrogenase [NAD(+)], cytoplasmic (GPD1, Q5EA88)

Metabolites
Coenzyme A; DG(20:0/i-13:0/0:0); Dihydroxyacetone phosphate; Eicosanoyl-CoA; Glycerol 3-phosphate; Hydrogen Ion; Isododecanoyl-CoA; Isotridecanoyl-CoA; LysoPA(20:0/0:0); NAD; NADH; PA(20:0/i-13:0); Phosphate; TG(20:0/i-13:0/i-12:0); Water

References
PMID 16305752, PMID 16276094, PMID 11860120, PMID 19393038, PMID 11827942, PMID 12077321